Metabolic pathways - Roseimaritima multifibrata (part 7 of 7)
KEGG pathway rml01100
Organism: Roseimaritima multifibrata (Prokaryotes > Bacteria > Planctomycetota > Roseimaritima)
Genes are placed on KEGG's reference pathway by orthology. The organism may not use every step.

## Further reactions
N-Carbamoylputrescine <=> Putrescine. N-Carbamoylputrescine + H2O <=> Putrescine + CO2 + Ammonia (R01152, EC 3.5.1.53). Catalysed by N-carbamoylputrescine amidase: FF011L_07840.
4-Aminobutyraldehyde <=> 4-Aminobutanoate. 4-Aminobutyraldehyde + NADP+ + H2O <=> 4-Aminobutanoate + NADPH + H+ (R01986, EC 1.2.1.3). Catalysed by aldehyde dehydrogenase (NAD+): feaB, puuC.
4-Aminobutyraldehyde <=> 4-Aminobutanoate. 4-Aminobutyraldehyde + NAD+ + H2O <=> 4-Aminobutanoate + NADH + H+ (R02549, EC 1.2.1.3). Catalysed by aldehyde dehydrogenase (NAD+): feaB, puuC.
Creatinine <=> Creatine. Creatinine + H2O <=> Creatine (R01884, EC 3.5.2.10). Catalysed by creatinine amidohydrolase: crnA (FF011L_18500).
L-Glutamate 5-semialdehyde <=> L-Glutamate. L-Glutamate 5-semialdehyde + NAD+ + H2O <=> L-Glutamate + NADH + H+ (R00245, EC 1.2.1.88). Catalysed by RHH-type transcriptional regulator, proline utilization regulon repressor / proline dehydrogenase / delta 1-pyrroline-5-carboxylate dehydrogenase: putA.
3'-Phosphoadenylyl sulfate <=> Adenylyl sulfate. 3'-Phosphoadenylyl sulfate + H2O <=> Adenylyl sulfate + Orthophosphate (R00508, EC 3.1.3.7). Catalysed by bifunctional oligoribonuclease and PAP phosphatase NrnA: FF011L_45990.
sn-Glycerol 3-phosphate <=> Glycerol. ATP + Glycerol <=> ADP + sn-Glycerol 3-phosphate (R00847, EC 2.7.1.30). Catalysed by glycerol kinase: glpK (FF011L_00870).
sn-Glycerol 3-phosphate <=> Glycerone phosphate. sn-Glycerol 3-phosphate + FAD <=> Glycerone phosphate + FADH2 (R00848, EC 1.1.5.3). Catalysed by glycerol-3-phosphate dehydrogenase: glpD (FF011L_00880).
1,2-Diacyl-sn-glycerol <=> 1,2-Diacyl-3-alpha-D-glucosyl-sn-glycerol. UDP-glucose + 1,2-Diacyl-sn-glycerol <=> UDP + 1,2-Diacyl-3-alpha-D-glucosyl-sn-glycerol (R10850, EC 2.4.1.337). Catalysed by 1,2-diacylglycerol 3-alpha-glucosyltransferase: FF011L_09750.
N-Acetyl-D-glucosamine 6-phosphate <=> D-Glucosamine 6-phosphate. N-Acetyl-D-glucosamine 6-phosphate + H2O <=> D-Glucosamine 6-phosphate + Acetate (R02059, EC 3.5.1.25). Catalysed by N-acetylglucosamine-6-phosphate deacetylase: nagA_1 (FF011L_02180), nagA_3 (FF011L_52150).
N-Acetyl-D-glucosamine 6-phosphate <=> N-Acetylmuramic acid 6-phosphate. (R)-Lactate + N-Acetyl-D-glucosamine 6-phosphate <=> N-Acetylmuramic acid 6-phosphate + H2O (R08555, EC 4.2.1.126). Catalysed by N-acetylmuramic acid 6-phosphate etherase: murQ (FF011L_23850).
Taurocholate <=> Cholic acid. Taurocholate + H2O <=> Cholic acid + Taurine (R02797, EC 3.5.1.24). Catalysed by choloylglycine hydrolase: FF011L_31620.
Glycocholate <=> Cholic acid. Glycocholate + H2O <=> Cholic acid + Glycine (R05835, EC 3.5.1.24). Catalysed by choloylglycine hydrolase: FF011L_31620.
CDP-diacylglycerol <=> Phosphatidylglycerophosphate. CDP-diacylglycerol + sn-Glycerol 3-phosphate <=> CMP + Phosphatidylglycerophosphate (R01801, EC 2.7.8.5). Catalysed by CDP-diacylglycerol---glycerol-3-phosphate 3-phosphatidyltransferase: pgsA (FF011L_38200).
Cardiolipin <=> Phosphatidylglycerol. 2 Phosphatidylglycerol <=> Cardiolipin + Glycerol (R07390, EC 2.7.8.-). Catalysed by cardiolipin synthase A/B: ywiE_1 (FF011L_29110), cls (FF011L_31500), ywiE_2 (FF011L_42960).
Cardiolipin <=> Phosphatidylglycerol. Phosphatidylglycerol + Phosphatidylethanolamine <=> Cardiolipin + Ethanolamine (R11062, EC 2.7.8.-). Catalysed by cardiolipin synthase C: clsA (FF011L_18210).
D-Glucose 6-phosphate <=> D-Glucose. ATP + D-Glucose <=> ADP + D-Glucose 6-phosphate (R00299, EC 2.7.1.2). Catalysed by glucokinase: glcK, glkA.
D-Glucose 6-phosphate <=> D-Fructose 6-phosphate (R00771, EC 5.3.1.9). Catalysed by glucose-6-phosphate isomerase: pgi.
Glutathione <=> Cys-Gly. Glutathione + H2O <=> Cys-Gly + L-Glutamate (R00494, EC 3.4.19.13). Catalysed by gamma-glutamyltranspeptidase / glutathione hydrolase: ggt (FF011L_19280).
Cys-Gly <=> Glycine + L-Cysteine. Cys-Gly + H2O <=> L-Cysteine + Glycine (R00899, EC 3.4.11.1). Catalysed by leucyl aminopeptidase: pepA (FF011L_52400).
Glutathione <=> (5-L-Glutamyl)-L-amino acid. Glutathione + L-Amino acid <=> Cys-Gly + (5-L-Glutamyl)-L-amino acid (R01262, EC 2.3.2.2). Catalysed by gamma-glutamyltranspeptidase / glutathione hydrolase: ggt.
R-S-Glutathione <=> R-S-Cysteinylglycine. R-S-Glutathione + H2O <=> R-S-Cysteinylglycine + L-Glutamate (R03916, EC 2.3.2.2). Catalysed by gamma-glutamyltranspeptidase / glutathione hydrolase: ggt.
R-S-Cysteinylglycine <=> S-Substituted L-cysteine. R-S-Cysteinylglycine + H2O <=> S-Substituted L-cysteine + Glycine (R04951, EC 3.4.11.1). Catalysed by leucyl aminopeptidase: pepA.
Glutathione disulfide <=> Glutathione. 2 Glutathione + NADP+ <=> Glutathione disulfide + NADPH + H+ (R00115, EC 1.8.1.7). Catalysed by glutathione reductase (NADPH): garB (FF011L_26870).
Glutathione disulfide <=> Glutathione. Hydrogen peroxide + 2 Glutathione <=> Glutathione disulfide + 2 H2O (R00274, EC 1.11.1.9). Catalysed by glutathione peroxidase: gpx1 (FF011L_40490).
L-Fuculose 1-phosphate <=> Glycerone phosphate. L-Fuculose 1-phosphate <=> Glycerone phosphate + (S)-Lactaldehyde (R02262, EC 4.1.2.17). Catalysed by L-fuculose-phosphate aldolase: mtnB, fucA.
L-Fucose <=> L-Fucono-1,5-lactone. L-Fucose + NAD+ <=> L-Fucono-1,5-lactone + NADH + H+ (R08926, EC 1.1.1.122). Catalysed by D-threo-aldose 1-dehydrogenase: fdh_2.
L-Fucono-1,5-lactone <=> L-Fuconate. L-Fucono-1,5-lactone + H2O <=> L-Fuconate (R10689, EC 3.1.1.120). Catalysed by L-fucono-1,5-lactonase: FF011L_22000.
4-Hydroxy-2-oxoglutarate <=> Glyoxylate. 4-Hydroxy-2-oxoglutarate <=> Pyruvate + Glyoxylate (R00470, EC 4.1.3.42). Catalysed by 2-dehydro-3-deoxyphosphogluconate aldolase / (4S)-4-hydroxy-2-oxoglutarate aldolase: eda.
L-Asparagine <=> L-Aspartate. ATP + L-Aspartate + L-Glutamine + H2O <=> AMP + Diphosphate + L-Asparagine + L-Glutamate (R00578, EC 6.3.5.4). Catalysed by asparagine synthase (glutamine-hydrolysing): asnB_1 (FF011L_00420), asnB_2 (FF011L_19220), FF011L_39120, asnB_3 (FF011L_46340).
ITP <=> IMP. ITP + H2O <=> IMP + Diphosphate (R00720, EC 3.6.1.66). Catalysed by XTP/dITP diphosphohydrolase: FF011L_17450.
ITP <=> IDP. ATP + IDP <=> ADP + ITP (R00722, EC 2.7.4.6). Catalysed by nucleoside-diphosphate kinase: ndk.
Ethanol <=> Acetaldehyde. Ethanol + NADP+ <=> Acetaldehyde + NADPH + H+ (R00746, EC 1.1.1.2). Catalysed by alcohol/geraniol dehydrogenase (NADP+): ahr (FF011L_22650).
Sucrose 6'-phosphate <=> UDP-glucose. UDP-glucose + D-Fructose 6-phosphate <=> UDP + Sucrose 6'-phosphate (R00766, EC 2.4.1.14). Catalysed by sucrose-phosphate synthase: mfpsA (FF011L_55410).
Mannitol <=> D-Fructose. Mannitol + NAD+ <=> D-Fructose + NADH + H+ (R00868, EC 1.1.1.67). Catalysed by mannitol 2-dehydrogenase: mtlK (FF011L_48400).
D-Sorbitol <=> D-Fructose. D-Sorbitol + NAD+ <=> D-Fructose + NADH + H+ (R00875, EC 1.1.1.14). Catalysed by L-iditol 2-dehydrogenase: gutB, FF011L_43010.
Dolichyl phosphate D-mannose <=> GDP-mannose + Dolichyl phosphate. GDP-mannose + Dolichyl phosphate <=> GDP + Dolichyl phosphate D-mannose (R01009, EC 2.4.1.83). Catalysed by dolichol-phosphate mannosyltransferase: FF011L_10230, FF011L_19510.
D-Ribose <=> D-Ribose 5-phosphate. ATP + D-Ribose <=> ADP + D-Ribose 5-phosphate (R01051, EC 2.7.1.15). Catalysed by ribokinase: rbsK (FF011L_31280).
ADP-ribose <=> D-Ribose 5-phosphate. ADP-ribose + H2O <=> AMP + D-Ribose 5-phosphate (R01054, EC 3.6.1.13, 3.6.1.-). Catalysed by ADP-ribose diphosphatase: nudF (FF011L_07350).
Acyl-[acyl-carrier protein] <=> trans-2,3-Dehydroacyl-[acyl-carrier protein]. Acyl-[acyl-carrier protein] + NADP+ <=> trans-2,3-Dehydroacyl-[acyl-carrier protein] + NADPH + H+ (R01404, EC 1.3.1.10). Catalysed by enoyl-[acyl-carrier protein] reductase I: fabI_1, fabI_2.
D-Xylonate <=> 2-Dehydro-3-deoxy-D-xylonate. D-Xylonate <=> 2-Dehydro-3-deoxy-D-xylonate + H2O (R02429, EC 4.2.1.82). Catalysed by xylonate dehydratase: ilvD_1 (FF011L_36270).
2-Dehydro-3-deoxy-D-xylonate <=> 2,5-Dioxopentanoate. 2-Dehydro-3-deoxy-D-xylonate <=> 2,5-Dioxopentanoate + H2O (R09186, EC 4.2.1.141). Catalysed by 2-dehydro-3-deoxy-D-arabinonate dehydratase: FF011L_11260.
D-Xylose <=> D-Xylulose (R01432, EC 5.3.1.5). Catalysed by xylose isomerase: xylA.
Cob(I)alamin <=> Cobamide coenzyme. ATP + Cob(I)alamin <=> Triphosphate + Cobamide coenzyme (R01492, EC 2.5.1.17). Catalysed by cob(I)alamin adenosyltransferase: yvqK.
Deoxycytidine <=> dCMP. dCMP + H2O <=> Deoxycytidine + Orthophosphate (R01664, EC 3.1.3.5). Catalysed by 5'/3'-nucleotidase: surE_1, surE_2.
Pyridoxal <=> Pyridoxamine. Pyridoxamine + H2O + Oxygen <=> Pyridoxal + Ammonia + Hydrogen peroxide (R01710, EC 1.4.3.5). Catalysed by pyridoxamine 5'-phosphate oxidase: pdxH.
Pyridoxal <=> Pyridoxine. Pyridoxine + Oxygen <=> Pyridoxal + Hydrogen peroxide (R01711, EC 1.4.3.5). Catalysed by pyridoxamine 5'-phosphate oxidase: pdxH.
(R)-S-Lactoylglutathione <=> (R)-Lactate. (R)-S-Lactoylglutathione + H2O <=> Glutathione + (R)-Lactate (R01736, EC 3.1.2.6). Catalysed by hydroxyacylglutathione hydrolase: blh (FF011L_33300), pksB (FF011L_45520), gloB_2 (FF011L_51920).
O-Acetyl-L-homoserine <=> L-Homocysteine. O-Acetyl-L-homoserine + Thiosulfate + Thioredoxin + H+ <=> L-Homocysteine + Sulfite + Thioredoxin disulfide + Acetate (R02026). Catalysed by cystathionine gamma-synthase: mdeA, metC.
Imidazole-4-acetaldehyde <=> Imidazole-4-acetate. Imidazole-4-acetaldehyde + NAD+ + H2O <=> Imidazole-4-acetate + NADH + H+ (R04065, EC 1.2.1.3). Catalysed by aldehyde dehydrogenase (NAD+): feaB, puuC.
Nicotinamide-beta-riboside <=> Nicotinamide. Nicotinamide-beta-riboside + Orthophosphate <=> Nicotinamide + alpha-D-Ribose 1-phosphate (R02294, EC 2.4.2.1). Catalysed by purine-nucleoside phosphorylase: punA_1, punA_2.
Nicotinamide-beta-riboside <=> Nicotinamide D-ribonucleotide. Nicotinamide D-ribonucleotide + H2O <=> Nicotinamide-beta-riboside + Orthophosphate (R02323, EC 3.1.3.5). Catalysed by 5'/3'-nucleotidase: surE_1, surE_2.
Nicotinamide D-ribonucleotide <=> NAD+. ATP + Nicotinamide D-ribonucleotide <=> Diphosphate + NAD+ (R00137, EC 2.7.7.1, 2.7.7.18). Catalysed by nicotinate-nucleotide adenylyltransferase: nadD; HTH-type transcriptional regulator, transcriptional repressor of NAD biosynthesis genes: nadR.
Nicotinamide-beta-riboside <=> Nicotinamide D-ribonucleotide. ATP + Nicotinamide-beta-riboside <=> ADP + Nicotinamide D-ribonucleotide (R02324, EC 2.7.1.22). Catalysed by HTH-type transcriptional regulator, transcriptional repressor of NAD biosynthesis genes: nadR.
L-Rhamnose <=> L-Rhamnulose (R02437, EC 5.3.1.14). Catalysed by L-rhamnose isomerase: rhaA (FF011L_37790).
L-Rhamnulose <=> L-Rhamnulose 1-phosphate. ATP + L-Rhamnulose <=> ADP + L-Rhamnulose 1-phosphate (R03014, EC 2.7.1.5). Catalysed by rhamnulokinase: rhaB.
Deoxycytidine <=> Deoxyuridine. Deoxycytidine + H2O <=> Deoxyuridine + Ammonia (R02485, EC 3.5.4.5). Catalysed by cytidine deaminase: cdd.
Deoxyuridine <=> dUMP. dUMP + H2O <=> Deoxyuridine + Orthophosphate (R02102, EC 3.1.3.5). Catalysed by 5'/3'-nucleotidase: surE_1, surE_2.
Deoxyuridine <=> Uracil. Deoxyuridine + Orthophosphate <=> Uracil + 2-Deoxy-D-ribose 1-phosphate (R02484, EC 2.4.2.1). Catalysed by purine-nucleoside phosphorylase: punA_1, punA_2.
beta-D-Fructose 6-phosphate <=> alpha-D-Glucose 6-phosphate. alpha-D-Glucose 6-phosphate <=> beta-D-Fructose 6-phosphate (R02740, EC 5.3.1.9). Catalysed by glucose-6-phosphate isomerase: pgi.
2-Deoxy-D-ribose 5-phosphate <=> D-Glyceraldehyde 3-phosphate. 2-Deoxy-D-ribose 5-phosphate <=> D-Glyceraldehyde 3-phosphate + Acetaldehyde (R01066, EC 4.1.2.4). Catalysed by deoxyribose-phosphate aldolase: deoC1 (FF011L_20960).
2-Deoxy-D-ribose 5-phosphate <=> Deoxyribose. 2-Deoxy-D-ribose 5-phosphate + ADP <=> Deoxyribose + ATP (R02750, EC 2.7.1.15). Catalysed by ribokinase: rbsK.
3-Oxoacyl-[acyl-carrier protein] <=> (3R)-3-Hydroxyacyl-[acyl-carrier protein]. (3R)-3-Hydroxyacyl-[acyl-carrier protein] + NADP+ <=> 3-Oxoacyl-[acyl-carrier protein] + NADPH + H+ (R02767, EC 1.1.1.100). Catalysed by 3-oxoacyl-[acyl-carrier protein] reductase: fabG_2, ycdF_1, fabG_3, fabG_4.
(3R)-3-Hydroxyacyl-[acyl-carrier protein] <=> trans-2,3-Dehydroacyl-[acyl-carrier protein]. (3R)-3-Hydroxyacyl-[acyl-carrier protein] <=> trans-2,3-Dehydroacyl-[acyl-carrier protein] + H2O (R10208, EC 4.2.1.59). Catalysed by 3-hydroxyacyl-[acyl-carrier-protein] dehydratase: fabZ_1, fabZ_2, fabZ_3, fabZ_4.
XTP <=> Xanthosine 5'-phosphate. XTP + H2O <=> Xanthosine 5'-phosphate + Diphosphate (R02720, EC 3.6.1.66). Catalysed by XTP/dITP diphosphohydrolase: FF011L_17450.
Pantetheine <=> Pantetheine 4'-phosphate. ATP + Pantetheine <=> ADP + Pantetheine 4'-phosphate (R02971, EC 2.7.1.33). Catalysed by type III pantothenate kinase: coaX.
3-Mercaptolactate <=> Mercaptopyruvate. 3-Mercaptolactate + NAD+ <=> Mercaptopyruvate + NADH + H+ (R03104, EC 1.1.1.27). Catalysed by L-lactate dehydrogenase: ldh2.
O-Acetyl-L-homoserine <=> L-Cystathionine. O-Acetyl-L-homoserine + L-Cysteine <=> L-Cystathionine + Acetate (R03217, EC 2.5.1.48). Catalysed by cystathionine gamma-synthase: mdeA, metC.
4-Trimethylammoniobutanal <=> 4-Trimethylammoniobutanoate. 4-Trimethylammoniobutanal + NAD+ + H2O <=> 4-Trimethylammoniobutanoate + NADH + H+ (R03283, EC 1.2.1.3). Catalysed by aldehyde dehydrogenase (NAD+): feaB, puuC.
2-Carboxy-2,5-dihydro-5-oxofuran-2-acetate <=> 2-Oxo-2,3-dihydrofuran-5-acetate. 2-Carboxy-2,5-dihydro-5-oxofuran-2-acetate <=> 2-Oxo-2,3-dihydrofuran-5-acetate + CO2 (R03470, EC 4.1.1.44). Catalysed by 4-carboxymuconolactone decarboxylase: FF011L_00410.
2',3'-Cyclic AMP <=> 3'-AMP. 2',3'-Cyclic AMP + H2O <=> 3'-AMP (R03537, EC 3.1.4.16). Catalysed by 2',3'-cyclic-nucleotide 2'-phosphodiesterase: FF011L_54060.
3'-AMP <=> Adenosine. 3'-AMP + H2O <=> Adenosine + Orthophosphate (R01562, EC 3.1.3.6). Catalysed by 5'/3'-nucleotidase: surE_1, surE_2.
2',3'-Cyclic UMP <=> 3'-UMP. 2',3'-Cyclic UMP + H2O <=> 3'-UMP (R03538, EC 3.1.4.16). Catalysed by 2',3'-cyclic-nucleotide 2'-phosphodiesterase: FF011L_54060.
3'-UMP <=> Uridine. 3'-UMP + H2O <=> Uridine + Orthophosphate (R01877, EC 3.1.3.6). Catalysed by 5'/3'-nucleotidase: surE_1, surE_2.
Carbamate <=> Carbamoyl phosphate. ATP + Carbamate <=> ADP + Carbamoyl phosphate (R01395, EC 6.3.5.5). Catalysed by carbamoyl-phosphate synthase large subunit: carB; carbamoyl-phosphate synthase small subunit: carA.
D-Allose 6-phosphate <=> D-Allulose 6-phosphate (R09030, EC 5.3.1.6). Catalysed by ribose 5-phosphate isomerase B: rpiB, ywlF.
L-Selenocysteine <=> L-Alanine + Hydrogen selenide. L-Selenocysteine + Reduced acceptor <=> Hydrogen selenide + L-Alanine + Acceptor (R03599, EC 4.4.1.16). Catalysed by cysteine desulfurase / selenocysteine lyase: csd_2 (FF011L_21230).
Selenophosphoric acid <=> L-Selenocysteinyl-tRNA(Sec). L-Seryl-tRNA(Sec) + Selenophosphoric acid <=> L-Selenocysteinyl-tRNA(Sec) + Orthophosphate (R08219, EC 2.9.1.1). Catalysed by L-seryl-tRNA(Ser) seleniumtransferase: selA (FF011L_15650).
Glutaminyl-tRNA <=> L-Glutamine. ATP + L-Glutamine + tRNA(Gln) <=> AMP + Diphosphate + Glutaminyl-tRNA (R03652, EC 6.1.1.18). Catalysed by glutaminyl-tRNA synthetase: glnS (FF011L_03810).
5,6-Dihydroxyindole <=> Indole-5,6-quinone. 2 5,6-Dihydroxyindole + Oxygen <=> 2 Indole-5,6-quinone + 2 H2O (R04884, EC 1.14.18.1). Catalysed by tyrosinase: FF011L_35240.
2-Dehydro-3-deoxy-L-fuconate <=> L-Fuconate. L-Fuconate <=> 2-Dehydro-3-deoxy-L-fuconate + H2O (R03688, EC 4.2.1.68). Catalysed by L-fuconate dehydratase: FF011L_28110.
Phylloquinone <=> Phylloquinol. Phylloquinone + NADH + H+ <=> Phylloquinol + NAD+ (R03816, EC 1.6.5.2). Catalysed by NAD(P)H dehydrogenase (quinone): qorB.
Glutaminyl-tRNA <=> L-Glutamyl-tRNA(Gln). Glutaminyl-tRNA + L-Glutamate + Orthophosphate + ADP <=> L-Glutamyl-tRNA(Gln) + L-Glutamine + ATP + H2O (R03905, EC 6.3.5.7). Catalysed by aspartyl-tRNA(Asn)/glutamyl-tRNA(Gln) amidotransferase subunit A: gatA (FF011L_17730); aspartyl-tRNA(Asn)/glutamyl-tRNA(Gln) amidotransferase subunit B: gatB (FF011L_17720); aspartyl-tRNA(Asn)/glutamyl-tRNA(Gln) amidotransferase subunit C: gatC (FF011L_17740).
2',3'-Cyclic CMP <=> 3'-CMP. 2',3'-Cyclic CMP + H2O <=> 3'-CMP (R03929, EC 3.1.4.16). Catalysed by 2',3'-cyclic-nucleotide 2'-phosphodiesterase: FF011L_54060.
3'-CMP <=> Cytidine. 3'-CMP + H2O <=> Cytidine + Orthophosphate (R02370, EC 3.1.3.6). Catalysed by 5'/3'-nucleotidase: surE_1, surE_2.
3-Hydroxyisovaleryl-CoA <=> 3-Methylcrotonyl-CoA. 3-Hydroxyisovaleryl-CoA <=> 3-Methylcrotonyl-CoA + H2O (R04137, EC 4.2.1.17). Catalysed by 3-hydroxyacyl-CoA dehydrogenase / enoyl-CoA hydratase / 3-hydroxybutyryl-CoA epimerase: fadJ; 3-hydroxyacyl-CoA dehydrogenase / enoyl-CoA hydratase / 3-hydroxybutyryl-CoA epimerase / enoyl-CoA isomerase: fadB.
(2S,3S)-3-Hydroxy-2-methylbutanoyl-CoA <=> 2-Methylacetoacetyl-CoA. (2S,3S)-3-Hydroxy-2-methylbutanoyl-CoA + NAD+ <=> 2-Methylacetoacetyl-CoA + NADH + H+ (R04203, EC 1.1.1.35). Catalysed by 3-hydroxyacyl-CoA dehydrogenase / enoyl-CoA hydratase / 3-hydroxybutyryl-CoA epimerase: fadJ; 3-hydroxyacyl-CoA dehydrogenase / enoyl-CoA hydratase / 3-hydroxybutyryl-CoA epimerase / enoyl-CoA isomerase: fadB.
(2S,3S)-3-Hydroxy-2-methylbutanoyl-CoA <=> 2-Methylbut-2-enoyl-CoA. (2S,3S)-3-Hydroxy-2-methylbutanoyl-CoA <=> 2-Methylbut-2-enoyl-CoA + H2O (R04204, EC 4.2.1.17). Catalysed by 3-hydroxyacyl-CoA dehydrogenase / enoyl-CoA hydratase / 3-hydroxybutyryl-CoA epimerase: fadJ; 3-hydroxyacyl-CoA dehydrogenase / enoyl-CoA hydratase / 3-hydroxybutyryl-CoA epimerase / enoyl-CoA isomerase: fadB.
2-Methylbut-2-enoyl-CoA <=> (S)-2-Methylbutanoyl-CoA. (S)-2-Methylbutanoyl-CoA + Acceptor <=> 2-Methylbut-2-enoyl-CoA + Reduced acceptor (R03172, EC 1.3.8.1). Catalysed by butyryl-CoA dehydrogenase: mmgC.
O-1-Alk-1-enyl-2-acyl-sn-glycero-3-phosphoethanolamine <=> 1-Alkenyl-2-acylglycerol. O-1-Alk-1-enyl-2-acyl-sn-glycero-3-phosphoethanolamine + H2O <=> 1-Alkenyl-2-acylglycerol + Ethanolamine phosphate (R07381, EC 3.1.4.3). Catalysed by phospholipase C: plcN.
GM3 <=> Lactosylceramide. Lactosylceramide + N-Acetylneuraminate <=> GM3 + H2O (R03491, EC 3.2.1.18). Catalysed by sialidase-1: nedA.
5-Hydroxyindoleacetaldehyde <=> 5-Hydroxyindoleacetate. 5-Hydroxyindoleacetaldehyde + NAD+ + H2O <=> 5-Hydroxyindoleacetate + H+ + NADH (R04903, EC 1.2.1.3). Catalysed by aldehyde dehydrogenase (NAD+): feaB, puuC.
L-Selenocysteine <=> L-Selenocystathionine. O-Phosphorylhomoserine + L-Selenocysteine <=> L-Selenocystathionine + Orthophosphate (R04944, EC 2.5.1.48). Catalysed by cystathionine gamma-synthase: mdeA, metC.
Selenohomocysteine <=> L-Selenomethionine. Selenohomocysteine + 5-Methyltetrahydropteroyltri-L-glutamate <=> L-Selenomethionine + Tetrahydropteroyltri-L-glutamate (R09365, EC 2.1.1.13). Catalysed by 5-methyltetrahydrofolate--homocysteine methyltransferase: metH.
L-Selenomethionine <=> Selenomethionyl-tRNA(Met). ATP + L-Selenomethionine + tRNA(Met) <=> AMP + Diphosphate + Selenomethionyl-tRNA(Met) (R04773, EC 6.1.1.10). Catalysed by methionyl-tRNA synthetase: metG (FF011L_14680).
L-Selenocysteine <=> L-Selenocystathionine. O-Succinyl-L-homoserine + L-Selenocysteine <=> L-Selenocystathionine + Succinate (R04946, EC 2.5.1.48). Catalysed by cystathionine gamma-synthase: mdeA, metC.
2',3'-Cyclic GMP <=> Guanosine 3'-phosphate. 2',3'-Cyclic GMP + H2O <=> Guanosine 3'-phosphate (R05135, EC 3.1.4.16). Catalysed by 2',3'-cyclic-nucleotide 2'-phosphodiesterase: FF011L_54060.
Guanosine 3'-phosphate <=> Guanosine. Guanosine 3'-phosphate + H2O <=> Guanosine + Orthophosphate (R02148, EC 3.1.3.6). Catalysed by 5'/3'-nucleotidase: surE_1, surE_2.
trans-3-Chloroacrylic acid <=> trans-3-Chloroallyl aldehyde. trans-3-Chloroallyl aldehyde + H2O <=> trans-3-Chloroacrylic acid + 2 H+ (R05237, EC 1.2.1.3). Catalysed by aldehyde dehydrogenase (NAD+): feaB, puuC.
cis-3-Chloroacrylic acid <=> cis-3-Chloroallyl aldehyde. cis-3-Chloroallyl aldehyde + H2O <=> cis-3-Chloroacrylic acid + 2 H+ (R05238, EC 1.2.1.3). Catalysed by aldehyde dehydrogenase (NAD+): feaB, puuC.
Chloroacetic acid <=> Chloroacetaldehyde. Chloroacetaldehyde + NAD+ + H2O <=> Chloroacetic acid + NADH + H+ (R05286, EC 1.2.1.3). Catalysed by aldehyde dehydrogenase (NAD+): feaB, puuC.
Chloroacetic acid <=> Glycolate. Chloroacetic acid + H2O <=> Glycolate + Hydrochloric acid (R05287, EC 3.8.1.2). Catalysed by 2-haloacid dehalogenase: dehH2 (FF011L_32740).
cis-2-Chloro-4-carboxymethylenebut-2-en-1,4-olide <=> 2-Chloromaleylacetate. cis-2-Chloro-4-carboxymethylenebut-2-en-1,4-olide + H2O <=> 2-Chloromaleylacetate (R05511, EC 3.1.1.45). Catalysed by carboxymethylenebutenolidase: clcD, FF011L_28030.
L-Allothreonine <=> Glycine. L-Allothreonine <=> Glycine + Acetaldehyde (R06171, EC 4.1.2.48). Catalysed by threonine aldolase: ltaA.
(R)-Lipoate <=> Lipoyl-AMP. ATP + (R)-Lipoate <=> Diphosphate + Lipoyl-AMP (R07770, EC 6.3.1.20). Catalysed by lipoate---protein ligase: lplA, lipM.
4-Fluoromuconolactone <=> 2-Maleylacetate. 4-Fluoromuconolactone + H2O <=> 2-Maleylacetate + Hydrofluoric acid (R08121, EC 3.1.1.45). Catalysed by carboxymethylenebutenolidase: clcD, FF011L_28030.
1D-chiro-Inositol <=> 1-Keto-D-chiro-inositol. 1D-chiro-Inositol + NAD+ <=> 1-Keto-D-chiro-inositol + NADH + H+ (R09951, EC 1.1.1.369). Catalysed by myo-inositol 2-dehydrogenase / D-chiro-inositol 1-dehydrogenase: afr_2, afr_8.
1-Keto-D-chiro-inositol <=> 2,4,6/3,5-Pentahydroxycyclohexanone (R09952, EC 5.3.99.11). Catalysed by 2-keto-myo-inositol isomerase: iolI_2 (FF011L_35360).
(S)-2-Aminobutanoate <=> 2-Oxobutanoate. (S)-2-Aminobutanoate + 2-Oxoglutarate <=> 2-Oxobutanoate + L-Glutamate (R10991, EC 2.6.1.42). Catalysed by branched-chain amino acid aminotransferase: ilvE, dat.
gamma-L-Glutamyl-L-2-aminobutyrate <=> Ophthalmate. ATP + gamma-L-Glutamyl-L-2-aminobutyrate + Glycine <=> ADP + Orthophosphate + Ophthalmate (R10994, EC 6.3.2.3). Catalysed by glutathione synthase: gshB.
(R)-Lipoate <=> Enzyme N6-(lipoyl)lysine. ATP + (R)-Lipoate + [Lipoyl-carrier protein]-L-lysine <=> Protein N6-(lipoyl)lysine + AMP + Diphosphate (R11143, EC 6.3.1.20). Catalysed by lipoate---protein ligase: lplA, lipM.
H. pylori KDO2-lipid IVA <=> Stearoyl-KDO2-lipid IVA. Octadecanoyl-[acyl-carrier protein] + H. pylori KDO2-lipid IVA <=> Stearoyl-KDO2-lipid IVA + Acyl-carrier protein (R12193, EC 2.3.1.-). Catalysed by Kdo2-lipid IVA lauroyltransferase/acyltransferase: htrB.
(R)-Lipoate <=> Lipoylprotein. ATP + (R)-Lipoate + Glycine cleavage system H <=> Lipoylprotein + AMP + Diphosphate (R12433, EC 6.3.1.20). Catalysed by lipoate---protein ligase: lplA, lipM.
Dihydrolipoate <=> Dihydrolipoyl-AMP. ATP + Dihydrolipoate <=> Dihydrolipoyl-AMP + Diphosphate (R12434). Catalysed by lipoate---protein ligase: lplA, lipM.
Acyl-[acyl-carrier protein] + Malonyl-[acyl-carrier protein] <=> 3-Oxoacyl-[acyl-carrier protein] + CO2 + Acyl-carrier protein (R02768, EC 2.3.1.179). Catalysed by 3-oxoacyl-[acyl-carrier-protein] synthase II: fabF_1, fabF_2, fabF_3, fabF_4, fabF_5.

## Other genes on the map
ccoP2 (FF011L_22580): Cbb3-type cytochrome c oxidase subunit CcoP2 [K00406]
atpB_1 (FF011L_00660): ATP synthase subunit a [K02108]
atpB_2 (FF011L_32060): ATP synthase subunit a [K02108]
atpF_1 (FF011L_00680): ATP synthase subunit b [K02109]
atpF_2 (FF011L_32040): ATP synthase subunit b [K02109]
atpE_1 (FF011L_00670): ATP synthase subunit c [K02110]
atpE_2 (FF011L_32050): ATP synthase subunit c, sodium ion specific [K02110]
atpA_1 (FF011L_00700): ATP synthase subunit alpha [K02111; EC 7.1.2.2, 7.2.2.1]
atpA_2 (FF011L_32030): ATP synthase subunit alpha [K02111; EC 7.1.2.2, 7.2.2.1]
atpD_1 (FF011L_00730): ATP synthase subunit beta [K02112; EC 7.1.2.2, 7.2.2.1]
atpD_2 (FF011L_32100): ATP synthase subunit beta [K02112; EC 7.1.2.2, 7.2.2.1]
atpH (FF011L_00690): ATP synthase subunit delta [K02113]
atpC (FF011L_00740): ATP synthase epsilon chain, sodium ion specific [K02114]
FF011L_32090: F0F1 ATP synthase subunit epsilon [K02114]
atpG_1 (FF011L_00720): ATP synthase gamma chain [K02115]
atpG_2 (FF011L_32020): ATP synthase gamma chain, sodium ion specific [K02115]
ctaD_1 (FF011L_13810): Cytochrome c oxidase subunit 1 [K02274; EC 7.1.1.9]
ctaC_1 (FF011L_13800): Cytochrome c oxidase subunit 2 precursor [K02275; EC 7.1.1.9]
ctaC_2 (FF011L_15850): Cytochrome c oxidase subunit 2 precursor [K02275; EC 7.1.1.9]
ctaE (FF011L_13820): Cytochrome c oxidase subunit 3 [K02276; EC 7.1.1.9]
caaA (FF011L_28500): Cytochrome c oxidase polypeptide I+III [K02276; EC 7.1.1.9]
FF011L_13830: hypothetical protein [K02277; EC 7.1.1.9]
FF011L_40850: D-ribose pyranase [K02431; EC 5.1.3.29]
nagB_1 (FF011L_23180): Glucosamine-6-phosphate deaminase [K02564; EC 3.5.99.6]
nagB_2 (FF011L_41800): Glucosamine-6-phosphate deaminase 1 [K02564; EC 3.5.99.6]
nagB_3 (FF011L_52160): Glucosamine-6-phosphate deaminase 1 [K02564; EC 3.5.99.6]
FF011L_07690: NADH dehydrogenase-like protein [K03885; EC 1.6.5.9]
crtP (FF011L_10680): Diapolycopene oxygenase [K10210; EC 1.14.99.44]
ctaD_2 (FF011L_15860): Cytochrome c oxidase subunit 1 [K15408; EC 7.1.1.9]
FF011L_22560: hypothetical protein [K15862; EC 7.1.1.9]
adhT (FF011L_13840): Alcohol dehydrogenase [K22969; EC 1.1.1.47]

## Modules complete in this genome
Valine/isoleucine biosynthesis, pyruvate => valine / 2-oxobutanoate => isoleucine (M00019)
Serine biosynthesis, glycerate-3P => serine (M00020)
Cysteine biosynthesis, serine => cysteine (M00021)
Shikimate pathway, phosphoenolpyruvate + erythrose-4P => chorismate (M00022)
Tryptophan biosynthesis, chorismate => tryptophan (M00023)
Phenylalanine biosynthesis, chorismate => phenylpyruvate => phenylalanine (M00024)
Histidine biosynthesis, PRPP => histidine (M00026)
Ornithine biosynthesis, glutamate => ornithine (M00028)
De novo purine biosynthesis, PRPP + glutamine => IMP (M00048)
Adenine ribonucleotide biosynthesis, IMP => ADP,ATP (M00049)
Guanine ribonucleotide biosynthesis, IMP => GDP,GTP (M00050)
Pyrimidine ribonucleotide biosynthesis, UMP => UDP/UTP,CDP/CTP (M00052)
beta-Oxidation, acyl-CoA synthesis (M00086)
CMP-KDO biosynthesis, ribulose-5P => CMP-KDO (M00063)
Citrate cycle, first carbon oxidation, oxaloacetate => 2-oxoglutarate (M00010)
Citrate cycle, second carbon oxidation, 2-oxoglutarate => oxaloacetate (M00011)
Glycolysis, core module involving three-carbon compounds (M00002)
Gluconeogenesis, oxaloacetate => fructose-6P (M00003)
Pentose phosphate pathway (Pentose phosphate cycle) (M00004)
PRPP biosynthesis, ribose-5P => PRPP (M00005)
Pentose phosphate pathway, oxidative phase, glucose-6P => ribulose-5P (M00006)
Glycolysis (Embden-Meyerhof pathway), glucose => pyruvate (M00001)
NAD biosynthesis, aspartate => quinolinate => NAD (M00115)
Pantothenate biosynthesis, valine/L-aspartate => pantothenate (M00119)
Pentose phosphate pathway, non-oxidative phase, fructose-6P => ribose-5P (M00007)
Citrate cycle (TCA cycle, Krebs cycle) (M00009)
Proline biosynthesis, glutamate => proline (M00015)
Biotin biosynthesis, pimeloyl-ACP/CoA => biotin (M00123)
Lycopene biosynthesis, geranylgeranyl-PP => lycopene (M00097)
Assimilatory sulfate reduction, sulfate => H2S (M00176)
Cytochrome c oxidase, prokaryotes (M00155)
Glycine cleavage system (M00621)
Isoleucine biosynthesis, threonine => 2-oxobutanoate => isoleucine (M00570)
F-type ATPase, prokaryotes and chloroplasts (M00157)
Phosphate acetyltransferase-acetate kinase pathway, acetyl-CoA => acetate (M00579)
Leucine biosynthesis, 2-oxoisovalerate => 2-oxoisocaproate (M00432)
Fatty acid biosynthesis, initiation (M00082)
Fatty acid biosynthesis, elongation (M00083)
CAM (Crassulacean acid metabolism), dark (M00168)
Pyruvate oxidation, pyruvate => acetyl-CoA (M00307)
Phosphatidylcholine (PC) biosynthesis, PE => PC (M00091)
Phosphatidylethanolamine (PE) biosynthesis, PA => PS => PE (M00093)
Arginine biosynthesis, ornithine => arginine (M00844)
Glycogen biosynthesis, glucose-1P => glycogen/starch (M00854)
Molybdenum cofactor biosynthesis, GTP => molybdenum cofactor (M00880)
Proline degradation, proline => glutamate (M00970)
Heme biosynthesis, bacteria, glutamyl-tRNA => coproporphyrin III => heme (M00926)
GDP-L-Fuc biosynthesis, GDP-Man => GDP-L-Fuc (M01016)
PreQ1 biosynthesis, GTP => 7-Aminomethyl-7-deazaguanine (M00988)
UDP-GlcA/GalA biosynthesis, UDP-Glc => UDP-GlcA => UDP-GalA (M00999)
GDP-Man biosynthesis, Fru-6P => GDP-Man (M01000)

## Related pathways
Glycolysis / Gluconeogenesis; Citrate cycle (TCA cycle); Pentose phosphate pathway; Pentose and glucuronate interconversions; Fructose and mannose metabolism; Galactose metabolism; Ascorbate and aldarate metabolism; Fatty acid biosynthesis; Fatty acid degradation; Secondary bile acid biosynthesis; Ubiquinone and other terpenoid-quinone biosynthesis; Oxidative phosphorylation; Arginine biosynthesis; Purine metabolism; Pyrimidine metabolism; Alanine, aspartate and glutamate metabolism; Glycine, serine and threonine metabolism; Monobactam biosynthesis; Cysteine and methionine metabolism; Valine, leucine and isoleucine degradation; Valine, leucine and isoleucine biosynthesis; Lysine biosynthesis; Lysine degradation; Arginine and proline metabolism; Carbapenem biosynthesis; Histidine metabolism; Tyrosine metabolism; Phenylalanine metabolism; Chlorocyclohexane and chlorobenzene degradation; Benzoate degradation; Fluorobenzoate degradation; Tryptophan metabolism; Phenylalanine, tyrosine and tryptophan biosynthesis; Novobiocin biosynthesis; beta-Alanine metabolism; Taurine and hypotaurine metabolism; Phosphonate and phosphinate metabolism; Selenocompound metabolism; Cyanoamino acid metabolism; D-Amino acid metabolism; Glutathione metabolism; Starch and sucrose metabolism; Other glycan degradation; Amino sugar and nucleotide sugar metabolism; Streptomycin biosynthesis; Polyketide sugar unit biosynthesis; Acarbose and validamycin biosynthesis; Lipopolysaccharide biosynthesis; O-Antigen nucleotide sugar biosynthesis; O-Antigen repeat unit biosynthesis; Exopolysaccharide biosynthesis; Peptidoglycan biosynthesis; Teichoic acid biosynthesis; Glycerolipid metabolism; Inositol phosphate metabolism; Glycerophospholipid metabolism; Sphingolipid metabolism; Pyruvate metabolism; Toluene degradation; Chloroalkane and chloroalkene degradation; Aminobenzoate degradation; Glyoxylate and dicarboxylate metabolism; Propanoate metabolism; Butanoate metabolism; C5-Branched dibasic acid metabolism; One carbon pool by folate; Methane metabolism; Carbon fixation by Calvin cycle; Other carbon fixation pathways; Thiamine metabolism; Riboflavin metabolism; Vitamin B6 metabolism; Nicotinate and nicotinamide metabolism; Pantothenate and CoA biosynthesis; Biotin metabolism; Lipoic acid metabolism; Folate biosynthesis; Porphyrin metabolism; Terpenoid backbone biosynthesis; Carotenoid biosynthesis; Pinene, camphor and geraniol degradation; Sesquiterpenoid and triterpenoid biosynthesis; Nitrogen metabolism; Sulfur metabolism; Caprolactam degradation; Degradation of flavonoids; Biosynthesis of various antibiotics; Biosynthesis of various plant secondary metabolites
